Naphthalene degradation in Staphylococcus aureus subsp aureus 21340
Subsystem of AGORA2 Staphylococcus aureus subsp aureus 21340, a genome-scale metabolic model of Staphylococcus aureus subsp aureus 21340, version 2.01. It holds 3 reactions and 1 gene.

reaction | equation | compartment | EC | gene rule | PMID
salicylate,NADH:oxygen oxidoreductase | 4-Hydroxymethylsalicylate + 2 H+ + NADH + O2 → 4-Hydroxymethylcatechol + CO2 + H2O + NAD+ | cytosol | 1.14.13.1 | SA21340_RS16545 | -
salicylate,NADH:oxygen oxidoreductase | 2 H+ + m-Cresotic acid + NADH + O2 → 4-Methylcatechol + CO2 + H2O + NAD+ | cytosol | 1.14.13.1 | SA21340_RS16545 | -
salicylate,NADH:oxygen oxidoreductase | 3-Methylsalicylate + 2 H+ + NADH + O2 → 3-Methylcatechol + CO2 + H2O + NAD+ | cytosol | 1.14.13.1 | SA21340_RS16545 | -